Energy Production and Conversion in an organism or community that the file does not name
Subsystem of SRR9275369.asm1 (Gibbons-Lab/2021_microbiome_course_data), a genome-scale metabolic model of an organism or community that the file does not name. It holds 3 reactions and 2 genes.
The model file names no subsystems; reactions are grouped by the subsystem or pathway that their identifiers have in BiGG, VMH, KEGG or MetaCyc, so a group may be only a fragment of its pathway.

1. Salicin 6-phosphate glucohydrolase
   H2O + Salicin 6-phosphate <=> 2-(Hydroxymethyl)phenol + Beta D glucose 6 phosphate  (cytosol)
   Genes: k141_0_97

2. Glyceraldehyde-3-phosphate dehydrogenase
   Glyceraldehyde 3-phosphate + NAD+ + Phosphate => 3-Phospho-D-glyceroyl phosphate + NADH + H+  (cytosol)
   Genes: k141_24_33

3. D-ribulokinase (reversible)
   ATP + D-Ribulose => ADP + D-Ribulose 5-phosphate + H+  (cytosol)